Cardiolipin Biosynthesis CL(i-15:0/18:0/20:0/20:0) (SMP0240385)

Organism: Homo sapiens
Category: Metabolite Pathway / Metabolic

Summary
Cardiolipin (CL) is an important component of the inner mitochondrial membrane where it constitutes about 20% of the total lipid composition. It is essential for the optimal function of numerous enzymes that are involved in mitochondrial energy metabolism (Wikipedia). Cardiolipin biosynthesis occurs mainly in the mitochondria, but there also exists an alternative synthesis route for CDP-diacylglycerol that takes place in the endoplasmic reticulum. This second route may supplement this pathway. All membrane-localized enzymes are coloured dark green in the image. First, dihydroxyacetone phosphate (or glycerone phosphate) from glycolysis is used by the cytosolic enzyme glycerol-3-phosphate dehydrogenase [NAD(+)] to synthesize sn-glycerol 3-phosphate. Second, the mitochondrial outer membrane enzyme glycerol-3-phosphate acyltransferase esterifies an acyl-group to the sn-1 position of sn-glycerol 3-phosphate to form 1-acyl-sn-glycerol 3-phosphate (lysophosphatidic acid or LPA). Third, the enzyme 1-acyl-sn-glycerol-3-phosphate acyltransferase converts LPA into phosphatidic acid (PA or 1,2-diacyl-sn-glycerol 3-phosphate) by esterifying an acyl-group to the sn-2 position of the glycerol backbone. PA is then transferred to the inner mitochondrial membrane to continue cardiolipin synthesis. Fourth, magnesium-dependent phosphatidate cytidylyltransferase catalyzes the conversion of PA into CDP-diacylglycerol. Fifth, CDP-diacylglycerol--glycerol-3-phosphate 3-phosphatidyltransferase synthesizes phosphatidylglycerophosphate (PGP). Sixth, phosphatidylglycerophosphatase and protein-tyrosine phosphatase dephosphorylates PGP to form phosphatidylglycerol (PG). Last, cardiolipin synthase catalyzes the synthesis of cardiolipin by transferring a phosphatidyl group from a second CDP-diacylglycerol to PG. It requires a divalent metal cation cofactor.

Reactions among these elements
1. Dihydroxyacetone phosphate + NADH => Glycerol 3-phosphate + NAD; catalysed by Glycerol-3-phosphate dehydrogenase [NAD(+)], cytoplasmic (GPD1)
2. Isopentadecanoyl-CoA + Glycerol 3-phosphate => Coenzyme A + LysoPA(i-15:0/0:0); catalysed by Glycerol-3-phosphate acyltransferase

Proteins
Glycerol-3-phosphate dehydrogenase [NAD(+)], cytoplasmic (GPD1, P21695); 1-Acyl-sn-glycerol-3-phosphate acyltransferase epsilon (AGPAT5, Q9NUQ2); Phosphatidate cytidylyltransferase 2 (CDS2, O95674); CDP-diacylglycerol--glycerol-3-phosphate 3-phosphatidyltransferase, mitochondrial (PGS1, Q32NB8); Phosphatidylglycerophosphatase and protein-tyrosine phosphatase 1 (PTPMT1, Q8WUK0); Cardiolipin synthase (CRLS1, Q9UJA2); Glycerol-3-phosphate acyltransferase

Genes in the diagram
GPAM

Metabolites
CDP-DG(20:0/20:0); Coenzyme A; Cytidine monophosphate; Cytidine triphosphate; Dihydroxyacetone phosphate; Glycerol 3-phosphate; Hydrogen Ion; Isopentadecanoyl-CoA; LysoPA(i-15:0/0:0); NAD; NADH; PA(i-15:0/18:0); PG(16:0/16:0); Phosphate; Pyrophosphate; Stearoyl-CoA; Water

References
PMID 16678169, PMID 21173190, PMID 22409430, PMID 18238778, PMID 24549054, PMID 7772607, PMID 14702039, PMID 17974005